KBase model GCF_000284615.1: D-Glutamine and D-glutamate metabolism
Organism: Marinobacter nauticus ATCC 49840
3 reactions and 3 genes.
The model file names no subsystems; reactions are grouped by the subsystem or pathway that their identifiers have in BiGG, VMH, KEGG or MetaCyc, so a group may be only a fragment of its pathway.

reaction | equation | compartment | EC | gene rule | PMID
rxn02286_c0: UDP-N-acetylmuramate:L-alanine ligase (ADP-forming) | ATP + L-Alanine + UDP-MurNAc => ADP + Phosphate + H+ + UDP-N-acetylmuramoyl-L-alanine | cytosol | 6.3.2.8 | murC [MARHY_RS03805] | -
rxn02008_c0: UDP-N-acetylmuramoyl-L-alanine:D-glutamate ligase(ADP-forming) | ATP + D-Glutamate + UDP-N-acetylmuramoyl-L-alanine => ADP + Phosphate + H+ + UDP-N-acetylmuramoyl-L-alanyl-D-glutamate | cytosol | 6.3.2.9 | murD [MARHY_RS03790] | -
rxn00193_c0: glutamate racemase | L-Glutamate <=> D-Glutamate | cytosol | 5.1.1.3 | murI [MARHY_RS04795] | -